A KEGG organism pathway
Organism: Bartonella sp. Raccoon60 (Prokaryotes > Bacteria > Alphaproteobacteria > Bartonella)
Projected from a reference pathway through KEGG orthologs, so not all of it need apply to this organism.

Reaction sequence 1 (genes listed for only part of it):
1) Malonyl-[acyl-carrier protein] => Malonyl-[acp] methyl ester. Reaction R09543. No gene is listed for this step.
2) Malonyl-[acp] methyl ester => 3-Ketoglutaryl-[acp] methyl ester. Malonyl-[acp] methyl ester + Malonyl-[acyl-carrier protein] <=> 3-Ketoglutaryl-[acp] methyl ester + CO2 + Acyl-carrier protein (R10115, EC 2.3.1.179, 2.3.1.41). Catalysed by 3-oxoacyl-[acyl-carrier-protein] synthase I: Bra60_000090; 3-oxoacyl-[acyl-carrier-protein] synthase II: Bra60_005180, Bra60_005190, Bra60_008070.
3) 3-Ketoglutaryl-[acp] methyl ester => 3-Hydroxyglutaryl-[acp] methyl ester. 3-Ketoglutaryl-[acp] methyl ester + NADPH + H+ <=> 3-Hydroxyglutaryl-[acp] methyl ester + NADP+ (R10116, EC 1.1.1.100). Catalysed by 3-oxoacyl-[acyl-carrier protein] reductase: Bra60_008090.
4) 3-Hydroxyglutaryl-[acp] methyl ester => Enoylglutaryl-[acp] methyl ester. 3-Hydroxyglutaryl-[acp] methyl ester <=> Enoylglutaryl-[acp] methyl ester + H2O (R10117, EC 4.2.1.59). Catalysed by 3-hydroxyacyl-[acyl-carrier-protein] dehydratase: Bra60_004830.
5) Enoylglutaryl-[acp] methyl ester => Glutaryl-[acp] methyl ester. Enoylglutaryl-[acp] methyl ester + NADPH + H+ <=> Glutaryl-[acp] methyl ester + NADP+ (R10118, EC 1.3.1.10). Catalysed by enoyl-[acyl-carrier protein] reductase I: Bra60_000080, Bra60_009190.
6) Glutaryl-[acp] methyl ester => 3-Ketopimeloyl-[acp] methyl ester. Glutaryl-[acp] methyl ester + Malonyl-[acyl-carrier protein] <=> 3-Ketopimeloyl-[acp] methyl ester + CO2 + Acyl-carrier protein (R10119, EC 2.3.1.179, 2.3.1.41). Catalysed by 3-oxoacyl-[acyl-carrier-protein] synthase I: Bra60_000090; 3-oxoacyl-[acyl-carrier-protein] synthase II: Bra60_005180, Bra60_005190, Bra60_008070.
7) 3-Ketopimeloyl-[acp] methyl ester => 3-Hydroxypimeloyl-[acp] methyl ester. 3-Ketopimeloyl-[acp] methyl ester + NADPH + H+ <=> 3-Hydroxypimeloyl-[acp] methyl ester + NADP+ (R10120, EC 1.1.1.100). Catalysed by 3-oxoacyl-[acyl-carrier protein] reductase: Bra60_008090.
8) 3-Hydroxypimeloyl-[acp] methyl ester => Enoylpimeloyl-[acp] methyl ester. 3-Hydroxypimeloyl-[acp] methyl ester <=> Enoylpimeloyl-[acp] methyl ester + H2O (R10121, EC 4.2.1.59). Catalysed by 3-hydroxyacyl-[acyl-carrier-protein] dehydratase: Bra60_004830.
9) Enoylpimeloyl-[acp] methyl ester => Pimeloyl-[acyl-carrier protein] methyl ester. Enoylpimeloyl-[acp] methyl ester + NADPH + H+ <=> Pimeloyl-[acyl-carrier protein] methyl ester + NADP+ (R10122, EC 1.3.1.10). Catalysed by enoyl-[acyl-carrier protein] reductase I: Bra60_000080, Bra60_009190.
10) Pimeloyl-[acyl-carrier protein] methyl ester => Pimeloyl-[acyl-carrier protein]. Reaction R09725. No gene is listed for this step.

Further reactions:
  Biotin => Biotinyl-5'-AMP. ATP + Biotin <=> Diphosphate + Biotinyl-5'-AMP (R01074, EC 6.3.4.15). Catalysed by BirA family transcriptional regulator, biotin operon repressor / biotin---[acetyl-CoA-carboxylase] ligase: Bra60_006010.
  Biotinyl-5'-AMP => Holo-[carboxylase]. Biotinyl-5'-AMP + Apo-[carboxylase] <=> AMP + Holo-[carboxylase] (R05145, EC 6.3.4.15). Catalysed by BirA family transcriptional regulator, biotin operon repressor / biotin---[acetyl-CoA-carboxylase] ligase: Bra60_006010.

The pathway described above: Biotin metabolism - Bartonella sp. Raccoon60
KEGG pathway barr00780
Class: Metabolism > Metabolism of cofactors and vitamins
